Path2Models BMID000000141429: Selenocompound metabolism
Organism: Lactobacillus reuteri (strain DSM 20016)
6 reactions and 8 genes.
The model assigns no subsystems; reactions are grouped by the KEGG pathway of their KEGG reaction, so a group may be only a fragment of its pathway. Arrows are two-way because the pipeline did not curate directions.

- 2 H(+) + 3 H2O + 3 NADP(+) + hydrogen selenide <=> 5 H(+) + selenous acid + 3 NADPH in the intracellular. Hydrogen selenide:NADP+ oxidoreductase (EC 1.8.1.2, 1.8.1.9), encoded by Lreu_0376 or Lreu_1071 or Lreu_1657.
- diphosphate(3-) + AMP + Sem-tRNA(Met) <=> L-selenomethionine + ATP + tRNA(Met) in the intracellular. Selenomethionine:tRNAMet ligase (AMP-forming) (EC 6.1.1.10), encoded by Lreu_0210.
- H(+) + L-alanine zwitterion + an oxidized electron acceptor + hydrogen selenide <=> AH2 + L-selenocysteine zwitterion in the intracellular. L-selenocysteine selenide-lyase (L-alanine-forming) (EC 4.4.1.16), encoded by Lreu_0893 or MetaCyc_GC7Y_940_MONOMER.
- H2O + Se-methyl-L-selenocysteine zwitterion <=> NH4(+) + pyruvate + methylselenol in the intracellular. Se-methyl-L-selenocysteine methaneselenol-lyase (deaminating; pyruvate-forming) (EC 4.4.1.16), encoded by Lreu_0893.
- 2 H2O + 2 NADP(+) + methylselenol <=> 2 H(+) + Methylselenic acid + 2 NADPH in the intracellular. methaneselenol:NADP+ oxidoreductase (EC 1.8.1.9), encoded by Lreu_0376 or Lreu_1071 or Lreu_1657.
- 2 H(+) + NH4(+) + pyruvate + selenohomocysteine <=> 2 H(+) + L-selenocystathionine + H2O in the intracellular. Selenocystathionine L-homocysteine-lyase (deaminating) (EC 4.4.1.8), encoded by Lreu_0293 or Lreu_1912.

Genes: Lreu_0376, Lreu_1071, Lreu_1657, Lreu_0210, Lreu_0893, MetaCyc_GC7Y_940_MONOMER, Lreu_0293, Lreu_1912